A KEGG organism pathway
Organism: Leptospira borgpetersenii JB197 (Prokaryotes > Bacteria > Spirochaetota > Leptospira)
Derived from the reference map by orthology, which does not show that the pathway is active here.

[Reaction sequence 1 (genes listed for only part of it)]
Step 1: Chorismate => 3-[(1-Carboxyvinyl)oxy]benzoate. Chorismate <=> 3-[(1-Carboxyvinyl)oxy]benzoate + H2O (R10666, EC 4.2.1.151). Catalysed by chorismate dehydratase: LBJ_0485.
Step 2: 3-[(1-Carboxyvinyl)oxy]benzoate => 6-Amino-6-deoxyfutalosine. Reaction R10667. No gene is listed for this step.
Step 3: 6-Amino-6-deoxyfutalosine => Dehypoxanthine futalosine. Reaction R10668. No gene is listed for this step.
Step 4: Dehypoxanthine futalosine => Cyclic dehypoxanthine futalosine. Dehypoxanthine futalosine + S-Adenosyl-L-methionine <=> Cyclic dehypoxanthine futalosine + 5'-Deoxyadenosine + L-Methionine (R08588, EC 1.21.98.1). Catalysed by cyclic dehypoxanthinyl futalosine synthase: thiH (LBJ_2011).
Step 5: Cyclic dehypoxanthine futalosine => 1,4-Dihydroxy-6-naphthoate. Cyclic dehypoxanthine futalosine <=> 1,4-Dihydroxy-6-naphthoate + Glycerone (R08589, EC 4.1.99.29). Catalysed by 5,8-dihydroxy-2-naphthoate synthase: LBJ_4005.

[Further reactions]
- 4-Hydroxybenzoate + all-trans-Polyprenyl diphosphate => 4-Hydroxy-3-polyprenylbenzoate. all-trans-Polyprenyl diphosphate + 4-Hydroxybenzoate <=> 4-Hydroxy-3-polyprenylbenzoate + Diphosphate (R05000, EC 2.5.1.39). Catalysed by 4-hydroxybenzoate polyprenyltransferase: ubiA (LBJ_1292).
- 2-Methoxy-6-all-trans-polyprenyl-1,4-benzoquinol => 5-Methoxy-2-methyl-3-(all-trans-polyprenyl)benzene-1,4-diol. S-Adenosyl-L-methionine + 2-Methoxy-6-all-trans-polyprenyl-1,4-benzoquinol <=> S-Adenosyl-L-homocysteine + 5-Methoxy-2-methyl-3-(all-trans-polyprenyl)benzene-1,4-diol (R09737, EC 2.1.1.201). Catalysed by demethylmenaquinone methyltransferase / 2-methoxy-6-polyprenyl-1,4-benzoquinol methylase: ubiE (LBJ_4143).
- Demethylmenaquinol => Menaquinol. Demethylmenaquinol + S-Adenosyl-L-methionine <=> Menaquinol + S-Adenosyl-L-homocysteine (R09736, EC 2.1.1.163). Catalysed by demethylmenaquinone methyltransferase / 2-methoxy-6-polyprenyl-1,4-benzoquinol methylase: ubiE.
- 4-Hydroxy-3-polyprenylbenzoate => 2-Polyprenylphenol. 2-Polyprenylphenol + CO2 <=> 4-Hydroxy-3-polyprenylbenzoate (R04985, EC 4.1.1.98). Catalysed by flavin prenyltransferase: ubiX (LBJ_1291).
- 2-Polyprenyl-6-methoxy-1,4-benzoquinone + S-Adenosyl-L-methionine <=> 2-Polyprenyl-3-methyl-6-methoxy-1,4-benzoquinone + S-Adenosyl-L-homocysteine (R08774). Catalysed by demethylmenaquinone methyltransferase / 2-methoxy-6-polyprenyl-1,4-benzoquinol methylase: ubiE.

This pathway is Ubiquinone and other terpenoid-quinone biosynthesis - Leptospira borgpetersenii JB197.
KEGG pathway lbj00130
Class: Metabolism > Metabolism of cofactors and vitamins
